One subsystem of Genome-scale model of Yarrowia lipolytica W29 (yhong075-sketch/iyali26_gem), a genome-scale metabolic model of Yarrowia lipolytica: 68 reactions and 33 genes.

reaction | equation | compartment | EC | gene rule | PMID
4PP-IP5 depyrophosphorylation to IP6 | H2O + 4-diphospho-1D-myo-inositol pentakisphosphate <=> phosphate + myo-inositol hexakisphosphate | cytoplasm | 3.6.1.52, 2.7.4.24 | YALI1_B17927g or COBRAProtein53 | -
5-diphosphoinositol-1,2,3,4,6-pentakisphosphate synthase | myo-inositol hexakisphosphate + ATP => 13 H+_p+1 + ADP + 5-diphospho-1D-myo-inositol pentakisphosphate | cytoplasm | 2.7.4.21, 2.7.-.- | YALI1_F18897g | -
5-diphosphoinositol-1,2,3,4,6-pentakisphosphate diphosphohydrolase | H2O + 5-diphospho-1D-myo-inositol pentakisphosphate + 13 H+_p+1 => phosphate + myo-inositol hexakisphosphate | cytoplasm | 3.6.1.52 | COBRAProtein53 | -
5PP-IP5 pyrophosphorylation to 4,5-PP2-IP4 | 13 H+_p+1 + phosphate + 5-diphospho-1D-myo-inositol pentakisphosphate <=> H2O + 4,5-bis(diphospho)-1D-myo-inositol tetrakisphosphate | cytoplasm | 2.7.4.24 | YALI1_B17927g | -
5PP-IP5 pyrophosphorylation to 5,6-PP2-IP4 | 13 H+_p+1 + phosphate + 5-diphospho-1D-myo-inositol pentakisphosphate <=> H2O + 5,6-bis(diphospho)-1D-myo-inositol tetrakisphosphate | cytoplasm | 2.7.4.24 | YALI1_B17927g | -
diphosphoinositol-1,3,4,6-tetrakisphosphate diphosphohydrolase | 3 H2O + 5,6-bis(diphospho)-1D-myo-inositol tetrakisphosphate => 6 H+_p+1 + 3 phosphate + myo-inositol 1,3,4,5,6-pentakisphosphate | cytoplasm | - | COBRAProtein53 | -
diphosphoinositol-1,3,4,6-tetrakisphosphate synthase | 5 H+_p+1 + 2 phosphate + ATP + myo-inositol 1,3,4,5,6-pentakisphosphate => 2 H2O + ADP + 5,6-bis(diphospho)-1D-myo-inositol tetrakisphosphate | cytoplasm | 2.7.1.158, 2.7.-.- | YALI1_F18897g | -
myo-inositol 1-phosphatase | H2O + 1D-myo-inositol 1-phosphate + 2 H+_p+1 => phosphate + myo-inositol | cytoplasm | 3.1.3.25 | YALI1_D05440g | -
4PP-IP5 pyrophosphorylation to 4,5-PP2-IP4 | 4-diphospho-1D-myo-inositol pentakisphosphate + ATP => 4,5-bis(diphospho)-1D-myo-inositol tetrakisphosphate + ADP | cytoplasm | 2.7.-.- | YALI1_F18897g | -
6PP-IP5 depyrophosphorylation to IP6 | H2O + 6-diphospho-1D-myo-inositol pentakisphosphate => phosphate + myo-inositol hexakisphosphate | cytoplasm | 3.6.1.52, 2.7.4.24 | YALI1_B17927g or COBRAProtein53 | -
6PP-IP5 pyrophosphorylation to 5,6-PP2-IP4 | ATP + 6-diphospho-1D-myo-inositol pentakisphosphate => ADP + 5,6-bis(diphospho)-1D-myo-inositol tetrakisphosphate | cytoplasm | 2.7.-.- | YALI1_F18897g | -
myo-inositol-1-phosphate synthase | D-glucose 6-phosphate => 1D-myo-inositol 1-phosphate + 2 H+_p+1 | cytoplasm | 5.5.1.4 | YALI1_B05798g | -
phosphatidylinositol 3-kinase | ATP + 1-phosphatidyl-1D-myo-inositol => 1-phosphatidyl-1D-myo-inositol 3-phosphate + ADP + H+_p+1 | vacuolar membrane | 2.7.1.137 | YALI1_F13097g or COBRAProtein584 | -
1-phosphatidylinositol-3-phosphate 5-kinase | 1-phosphatidyl-1D-myo-inositol 3-phosphate + ATP => 1-phosphatidyl-1D-myo-inositol 3,5-bisphosphate + ADP + H+_p+1 | vacuolar membrane | 2.7.1.150 | YALI1_E34425g | -
PI 3,5-P2 phosphatase | 1-phosphatidyl-1D-myo-inositol 3,5-bisphosphate + H2O => 1-phosphatidyl-1D-myo-inositol 3-phosphate + phosphate | vacuolar membrane | - | YALI1_E39248g and YALI1_B29562g | -
phosphatidylinositol 4-kinase | ATP + 1-phosphatidyl-1D-myo-inositol => ADP + H+_p+1 + 1-phosphatidyl-1D-myo-inositol 4-phosphate | vacuolar membrane | 2.7.1.67 | COBRAProtein899 | -
lysoPI acyltransferase, ER membrane | acyl-CoA + sn-2-acyl-1-lysophosphatidylinositol <=> CoA + 1-phosphatidyl-1D-myo-inositol | endosomal membrane | - | YALI1_F04157g | -
PI 4,5-P2 phospholipase C | H2O + 1-phosphatidyl-1D-myo-inositol 4,5-bisphosphate => H+_p+1 + diglyceride + 1D-myo-inositol 1,4,5-trisphosphate | cytoplasm | 3.1.4.11 | YALI1_C05570g | -
PI 3-P phosphatase | H2O + 1-phosphatidyl-1D-myo-inositol 3-phosphate => phosphate + 1-phosphatidyl-1D-myo-inositol | endosomal membrane | - | YALI1_D07665g | -
PI 3-P phosphatase | H2O + 1-phosphatidyl-1D-myo-inositol 3-phosphate => phosphate + 1-phosphatidyl-1D-myo-inositol | Golgi membrane | - | YALI1_D07665g | -
inositolphosphotransferase | mannosylinositol phosphorylceramide A (C24) [Golgi apparatus] + 1-phosphatidyl-1D-myo-inositol [Golgi membrane] => inositol phosphomannosylinositol phosphoceramide A (C24) [Golgi apparatus] + diglyceride [Golgi membrane] | several | 4.6.1.13 | YALI1_E19647g | - Closed in the default model.
inositolphosphotransferase | mannosylinositol phosphorylceramide A (C26) [Golgi apparatus] + 1-phosphatidyl-1D-myo-inositol [Golgi membrane] => inositol phosphomannosylinositol phosphoceramide A (C26) [Golgi apparatus] + diglyceride [Golgi membrane] | several | 4.6.1.13 | YALI1_E19647g | - Closed in the default model.
inositolphosphotransferase | mannosylinositol phosphorylceramide B' (C24) [Golgi apparatus] + 1-phosphatidyl-1D-myo-inositol [Golgi membrane] => inositol phosphomannosylinositol phosphoceramide B' (C24) [Golgi apparatus] + diglyceride [Golgi membrane] | several | 4.6.1.13 | YALI1_E19647g | - Closed in the default model.
Reaction | mannosylinositol phosphorylceramide B' (C24) + 1D-myo-inositol 1-phosphate + 2 H+_p+1 <=> inositol phosphomannosylinositol phosphoceramide B' (C24) + H2O | Golgi apparatus | - | COBRAProtein990 | -
inositolphosphotransferase | mannosylinositol phosphorylceramide B' (C26) [Golgi apparatus] + 1-phosphatidyl-1D-myo-inositol [Golgi membrane] => inositol phosphomannosylinositol phosphoceramide B' (C26) [Golgi apparatus] + diglyceride [Golgi membrane] | several | 4.6.1.13 | YALI1_E19647g | - Closed in the default model.
inositolphosphotransferase | mannosylinositol phosphorylceramide B (C24) [Golgi apparatus] + 1-phosphatidyl-1D-myo-inositol [Golgi membrane] => inositol phosphomannosylinositol phosphoceramide B (C24) [Golgi apparatus] + diglyceride [Golgi membrane] | several | 4.6.1.13 | YALI1_E19647g | - Closed in the default model.
inositolphosphotransferase | mannosylinositol phosphorylceramide B (C26) [Golgi apparatus] + 1-phosphatidyl-1D-myo-inositol [Golgi membrane] => inositol phosphomannosylinositol phosphoceramide B (C26) [Golgi apparatus] + diglyceride [Golgi membrane] | several | 4.6.1.13 | YALI1_E19647g | - Closed in the default model.
inositolphosphotransferase | mannosylinositol phosphorylceramide C (C24) [Golgi apparatus] + 1-phosphatidyl-1D-myo-inositol [Golgi membrane] => inositol phosphomannosylinositol phosphoceramide C (C24) [Golgi apparatus] + diglyceride [Golgi membrane] | several | 4.6.1.13 | YALI1_E19647g | - Closed in the default model.
inositolphosphotransferase | mannosylinositol phosphorylceramide C (C26) [Golgi apparatus] + 1-phosphatidyl-1D-myo-inositol [Golgi membrane] => inositol phosphomannosylinositol phosphoceramide C (C26) [Golgi apparatus] + diglyceride [Golgi membrane] | several | 4.6.1.13 | YALI1_E19647g | - Closed in the default model.
inositolphosphotransferase | mannosylinositol phosphorylceramide D (C24) [Golgi apparatus] + 1-phosphatidyl-1D-myo-inositol [Golgi membrane] => inositol phosphomannosylinositol phosphoceramide D (C24) [Golgi apparatus] + diglyceride [Golgi membrane] | several | 4.6.1.13 | YALI1_E19647g | - Closed in the default model.
inositolphosphotransferase | mannosylinositol phosphorylceramide D (C26) [Golgi apparatus] + 1-phosphatidyl-1D-myo-inositol [Golgi membrane] => inositol phosphomannosylinositol phosphoceramide D (C26) [Golgi apparatus] + diglyceride [Golgi membrane] | several | 4.6.1.13 | YALI1_E19647g | - Closed in the default model.
IPC synthase | ceramide-2'-(C24) [Golgi apparatus] + 1-phosphatidyl-1D-myo-inositol [Golgi membrane] => diglyceride [Golgi membrane] + inositol-P-ceramide B'-(C24) [Golgi apparatus] | several | 4.6.1.13 | YALI1_E19647g | - Closed in the default model.
IPC synthase | ceramide-2'-(C26) [Golgi apparatus] + 1-phosphatidyl-1D-myo-inositol [Golgi membrane] => diglyceride [Golgi membrane] + inositol-P-ceramide B'-(C26) [Golgi apparatus] | several | 4.6.1.13 | YALI1_E19647g | - Closed in the default model.
IPC synthase | ceramide-3-(C24) [Golgi apparatus] + 1-phosphatidyl-1D-myo-inositol [Golgi membrane] => diglyceride [Golgi membrane] + inositol-P-ceramide C-(C24) [Golgi apparatus] | several | 4.6.1.13 | YALI1_E19647g | - Closed in the default model.
IPC synthase | ceramide-3-(C26) [Golgi apparatus] + 1-phosphatidyl-1D-myo-inositol [Golgi membrane] => diglyceride [Golgi membrane] + inositol-P-ceramide C-(C26) [Golgi apparatus] | several | 4.6.1.13 | YALI1_E19647g | - Closed in the default model.
IPC synthase | ceramide-1-(C24) [Golgi apparatus] + 1-phosphatidyl-1D-myo-inositol [Golgi membrane] => diglyceride [Golgi membrane] + inositol-P-ceramide A-(C24) [Golgi apparatus] | several | 4.6.1.13 | YALI1_E19647g | - Closed in the default model.
IPC synthase | ceramide-1-(C26) [Golgi apparatus] + 1-phosphatidyl-1D-myo-inositol [Golgi membrane] => diglyceride [Golgi membrane] + inositol-P-ceramide A-(C26) [Golgi apparatus] | several | 4.6.1.13 | YALI1_E19647g | - Closed in the default model.
IPC synthase | ceramide-2-(C24) [Golgi apparatus] + 1-phosphatidyl-1D-myo-inositol [Golgi membrane] => diglyceride [Golgi membrane] + inositol-P-ceramide B-(C24) [Golgi apparatus] | several | 4.6.1.13 | YALI1_E19647g | - Closed in the default model.
IPC synthase | ceramide-2-(C26) [Golgi apparatus] + 1-phosphatidyl-1D-myo-inositol [Golgi membrane] => diglyceride [Golgi membrane] + inositol-P-ceramide B-(C26) [Golgi apparatus] | several | 4.6.1.13 | YALI1_E19647g | - Closed in the default model.
IPC synthase | ceramide-4-(C24) [Golgi apparatus] + 1-phosphatidyl-1D-myo-inositol [Golgi membrane] => diglyceride [Golgi membrane] + inositol-P-ceramide D-(C24) [Golgi apparatus] | several | 4.6.1.13 | YALI1_E19647g | - Closed in the default model.
IPC synthase | ceramide-4-(C26) [Golgi apparatus] + 1-phosphatidyl-1D-myo-inositol [Golgi membrane] => diglyceride [Golgi membrane] + inositol-P-ceramide D-(C26) [Golgi apparatus] | several | 4.6.1.13 | YALI1_E19647g | - Closed in the default model.
phosphatidylinositol 4-kinase | ATP + 1-phosphatidyl-1D-myo-inositol => H+_p+1 + ADP + 1-phosphatidyl-1D-myo-inositol 4-phosphate | Golgi membrane | 2.7.1.67 | YALI1_B03719g or YALI1_E18242g | -
PI 4-P phosphatase | H2O + 1-phosphatidyl-1D-myo-inositol 4-phosphate => phosphate + 1-phosphatidyl-1D-myo-inositol | Golgi membrane | - | YALI1_D07665g | -
PI 3,5-P2 phosphatase | H2O + 1-phosphatidyl-1D-myo-inositol 3,5-bisphosphate => phosphate + 1-phosphatidyl-1D-myo-inositol 3-phosphate | cytoplasm | 3.1.3.36 | YALI1_D08205g | -
PI 3-P phosphatase | H2O + 1-phosphatidyl-1D-myo-inositol 3-phosphate => phosphate + 1-phosphatidyl-1D-myo-inositol | cytoplasm | 3.1.3.36 | YALI1_D08205g or COBRAProtein918 | -
1-Phosphatidyl-D-myo-inositol inositolphosphohydrolase | 100 H2O + 1-phosphatidyl-1D-myo-inositol => 100 H+_p+1 + 100 1D-myo-inositol 1-phosphate + 1,2-Diacyl-sn-glycerol | cytoplasm | 4.6.1.13, 3.1.4.11, 3.1.4.3 | YALI1_D13510g | -
PI 4,5-P2 phosphatase | H2O + 1-phosphatidyl-1D-myo-inositol 4,5-bisphosphate => phosphate + 1-phosphatidyl-1D-myo-inositol 4-phosphate | cytoplasm | 3.1.3.36 | YALI1_D08205g | -
PI 4-P phosphatase | H2O + 1-phosphatidyl-1D-myo-inositol 4-phosphate => phosphate + 1-phosphatidyl-1D-myo-inositol | cytoplasm | 3.1.3.36 | YALI1_D08205g | -
PI 4,5-P2 phosphatase | H2O + 1-phosphatidyl-1D-myo-inositol 4,5-bisphosphate => phosphate + 1-phosphatidyl-1D-myo-inositol 4-phosphate | endosomal membrane | - | YALI1_F16045g | -
PI 4-P phosphatase | H2O + 1-phosphatidyl-1D-myo-inositol 4-phosphate => phosphate + 1-phosphatidyl-1D-myo-inositol | endosomal membrane | - | YALI1_D07665g | -
phosphatidylinositol 4-kinase | ATP + 1-phosphatidyl-1D-myo-inositol => H+_p+1 + ADP + 1-phosphatidyl-1D-myo-inositol 4-phosphate | nucleus | 2.7.1.67 | YALI1_B03719g | -
phosphatidylinositol-4-phosphate 5-kinase | ATP + 1-phosphatidyl-1D-myo-inositol 4-phosphate => H+_p+1 + ADP + 1-phosphatidyl-1D-myo-inositol 4,5-bisphosphate | nucleus | 2.7.1.68 | YALI1_F30903g | -
PI 4,5-P2 phospholipase C | H2O + 1-phosphatidyl-1D-myo-inositol 4,5-bisphosphate => H+_p+1 + 1D-myo-inositol 1,4,5-trisphosphate + diglyceride | nucleus | 3.1.4.11 | YALI1_C05570g | -
inositol-1,3,4,5,6-pentakisphosphate 2-kinase | ATP + H+_p+1 + myo-inositol 1,3,4,5,6-pentakisphosphate => ADP + myo-inositol hexakisphosphate | nucleus | 2.7.1.158 | COBRAProtein446 | -
inositol-1,3,4,5-triphosphate 6-kinase, nucleus | ATP + H+_p+1 + 1D-myo-inositol 1,3,4,5-tetrakisphosphate => myo-inositol 1,3,4,5,6-pentakisphosphate + ADP | nucleus | 2.7.-.- | YALI1_B14978g | -
inositol-1,4,5,6- tetrakisphosphate 3-kinase, nucleus | ATP + H+_p+1 + 1D-myo-inositol 1,4,5,6-tetrakisphosphate => myo-inositol 1,3,4,5,6-pentakisphosphate + ADP | nucleus | 2.7.1.151, 2.7.-.- | YALI1_B14978g | -
inositol-1,4,5-triphosphate 6-kinase, nucleus | ATP + 1D-myo-inositol 1,4,5-trisphosphate => 8 H+_p+1 + ADP + 1D-myo-inositol 1,4,5,6-tetrakisphosphate | nucleus | 2.7.1.151, 2.7.-.- | YALI1_B14978g | -
inositol-1,4,5-trisphosphate 3-kinase, nucleus | ATP + 1D-myo-inositol 1,4,5-trisphosphate => 8 H+_p+1 + ADP + 1D-myo-inositol 1,3,4,5-tetrakisphosphate | nucleus | 2.7.1.127, 2.7.-.- | YALI1_B14978g | -
Reaction | sn-glycero-3-phosphocholine + fatty acid => 1-acylglycerophosphocholine | extracellular | 3.1.1.5 | YALI1_F25649g or YALI1_F18979g or YALI1_E19263g or YALI1_D10495g or COBRAProtein910 | -
Reaction | GDP-alpha-D-mannose + inositol-P-ceramide B' (C24) <=> mannosylinositol phosphorylceramide B' (C24) | Golgi apparatus | - | COBRAProtein989 | -
1-phosphatidylinositol-3-phosphate 5-kinase | 1-phosphatidyl-1D-myo-inositol 3-phosphate + ATP => 1-phosphatidyl-1D-myo-inositol 3,5-bisphosphate + ADP + H+_p+1 | endosome | 2.7.1.150, 2.7.1.68 | YALI1_F30903g | -
PI 3,5-P2 phosphatase | 1-phosphatidyl-1D-myo-inositol 3,5-bisphosphate + H2O => 1-phosphatidyl-1D-myo-inositol 3-phosphate + phosphate | endosome | 3.1.3.36 | YALI1_D08205g | -
PI 3-P phosphatase | 1-phosphatidyl-1D-myo-inositol 3-phosphate + H2O => phosphate + 1-phosphatidyl-1D-myo-inositol | endosome | 3.1.3.36 | YALI1_D08205g | -
phosphatidylinositol 4-kinase | ATP + 1-phosphatidyl-1D-myo-inositol => ADP + H+_p+1 + 1-phosphatidyl-1D-myo-inositol 4-phosphate | endosome | 2.7.1.67 | YALI1_E33150g or COBRAProtein899 | -
phosphatidylinositol-4-phosphate 5-kinase | ATP + 1-phosphatidyl-1D-myo-inositol 4-phosphate => ADP + H+_p+1 + 1-phosphatidyl-1D-myo-inositol 4,5-bisphosphate | endosome | 2.7.1.68 | YALI1_F30903g | -
PI 4,5-P2 phosphatase | H2O + 1-phosphatidyl-1D-myo-inositol 4,5-bisphosphate => phosphate + 1-phosphatidyl-1D-myo-inositol 4-phosphate | endosome | 3.1.3.36 | YALI1_D08205g | -
PI 4-P phosphatase | H2O + 1-phosphatidyl-1D-myo-inositol 4-phosphate => phosphate + 1-phosphatidyl-1D-myo-inositol | endosome | 3.1.3.36 | YALI1_D08205g | -
PI phospholipase B | H2O + 1-phosphatidyl-1D-myo-inositol => H+_p+1 + fatty acid + 1-acylglycerophosphoinositol | endosome | 3.1.1.5 | YALI1_E19263g or YALI1_D10495g or COBRAProtein910 or COBRAProtein913 | -

Subsystem: Inositol phosphate metabolism